L-phenylalanine degradation III in Phytophthora infestans
Subsystem of phaeogem Phytophthora infestans, a genome-scale metabolic model of Phytophthora infestans. It holds 3 reactions and 43 genes.

reaction | equation | compartment | EC | gene rule | PMID
2.6.1.58-RXN: L-phenylalanine:pyruvate aminotransferase | L-phenylalanine + pyruvate ⇌ 3-phenyl-2-oxopropanoate + L-alanine | cytosol | - | (PITG_03678T0) or (PITG_10590T0) | -
RXN-10814: L-Phenylalanine:2-oxoglutarate aminotransferase | L-phenylalanine + 2-oxoglutarate ⇌ 3-phenyl-2-oxopropanoate + L-glutamate | cytosol | - | (PITG_02256T0) or (PITG_01195T0 and PITG_01188T0) or (PITG_14156T0) or (PITG_09778T0) or (PITG_01193T0) or (PITG_10610T0) | -
RXN-7700: Phenylethylalcohol:NAD+ oxidoreductase | 2-phenylethanol + NAD+ ⇌ H+ + phenylacetaldehyde + NADH | cytosol | - | (PITG_05373T0) or (PITG_02428T0) or (PITG_20629T0) or (PITG_10293T0 and PITG_11293T0 and PITG_11295T0 and PITG_10292T0 and PITG_11294T0 and PITG_10290T0) or (PITG_08677T0 and PITG_08679T0) or (PITG_21743T0 and PITG_08866T0 and PITG_08843T0 and PITG_08867T0 and PITG_00972T0 and PITG_08846T0 and PITG_08842T0 and PITG_21585T0 and PITG_02188T0 and PITG_08869T0 and PITG_17045T0 and PITG_10855T0 and PITG_08845T0 and PITG_11623T0 and PITG_21744T0 and PITG_17046T0 and PITG_08844T0 and PITG_17850T0 and PITG_08803T0) or (PITG_22627T0) or (PITG_08643T0) or (PITG_09003T0) or (PITG_17667T0) | -